One subsystem of Cherry (AsaLap/PlantGEMs), a genome-scale metabolic model of an organism or community that the file does not name: 6 reactions and 60 genes.

1. serine C-palmitoyltransferase, putative, EC 2.3.1.50
   Palmitoyl-CoA + L-Serine_c => 3-Dehydrosphinganine + CoA_c + CO2_c  (cytosol)
   Genes: mRNA:PAV03_REGINAg0183411 or mRNA:PAV05_REGINAg0249221 or mRNA:PAV03_REGINAg0183411 or mRNA:PAV05_REGINAg0249221

2. pyridoxal-dependent decarboxylase family protein, EC 4.1.2.27
   Sphinganine 1-phosphate => Hexadecanal + Ethanolamine phosphate  (cytosol)
   Genes: mRNA:PAV01_REGINAg0035241

3. pyridoxal-dependent decarboxylase family protein, EC 4.1.2.27
   Sphingosine 1-phosphate => Ethanolamine phosphate + Hexadecanal  (cytosol)
   Genes: mRNA:PAV01_REGINAg0035241

4. fatty acid desaturase family protein, EC 1.14.-.-
   Dihydroceramide + Reduced acceptor + Oxygen_c => N-Acylsphingosine + Acceptor + 2 H2O_c  (cytosol)
   Genes: mRNA:PAV02_REGINAg0119561 or mRNA:PAV05_REGINAg0247601 or mRNA:PAV05_REGINAg0247591 or mRNA:PAV05_REGINAg0257401 or mRNA:PAV05_REGINAg0243711 or mRNA:PAV02_REGINAg0116641 or mRNA:PAV06_REGINAg0270191 or mRNA:PAV07_REGINAg0352281 or mRNA:PAV02_REGINAg0100681 or mRNA:000147F_QUIVER_SUBSEQ_1-121747_OBJg0422061 or mRNA:PAV05_REGINAg0257401 or mRNA:PAV01_REGINAg0044371 or mRNA:PAV01_REGINAg0035701 or mRNA:PAV08_REGINAg0367661 or mRNA:PAV05_REGINAg0247601 or mRNA:SCA_240g0408871 or mRNA:PAV03_REGINAg0145811 or mRNA:PAV07_REGINAg0344751 or mRNA:PAV01_REGINAg0038121 or mRNA:PAV01_REGINAg0038061 or mRNA:PAV01_REGINAg0038121 or mRNA:PAV01_REGINAg0038061 or mRNA:PAV01_REGINAg0038121 or mRNA:PAV01_REGINAg0038061 or mRNA:PAV01_REGINAg0038121 or mRNA:PAV01_REGINAg0038121 or mRNA:PAV01_REGINAg0038121 or mRNA:PAV01_REGINAg0038061 or mRNA:PAV01_REGINAg0038121 or mRNA:PAV01_REGINAg0038061 or mRNA:PAV01_REGINAg0038121 or mRNA:PAV01_REGINAg0038061 or mRNA:PAV01_REGINAg0038121 or mRNA:PAV01_REGINAg0038061 or mRNA:PAV01_REGINAg0038121 or mRNA:PAV01_REGINAg0038061 or mRNA:PAV03_REGINAg0175151 or mRNA:PAV01_REGINAg0038121 or mRNA:PAV05_REGINAg0251741 or mRNA:PAV07_REGINAg0338941 or mRNA:PAV05_REGINAg0258891 or mRNA:PAV05_REGINAg0258681 or mRNA:PAV05_REGINAg0258881 or mRNA:PAV01_REGINAg0056951 or mRNA:PAV01_REGINAg0056931 or mRNA:PAV01_REGINAg0056881 or mRNA:PAV01_REGINAg0056941 or mRNA:PAV01_REGINAg0056801 or mRNA:PAV07_REGINAg0344951 or mRNA:PAV08_REGINAg0375741 or mRNA:PAV07_REGINAg0344751 or mRNA:PAV03_REGINAg0145811 or mRNA:PAV06_REGINAg0296981 or mRNA:PAV06_REGINAg0297111 or mRNA:PAV06_REGINAg0296881 or mRNA:PAV06_REGINAg0296981 or mRNA:PAV01_REGINAg0062261 or mRNA:PAV06_REGINAg0297111 or mRNA:PAV01_REGINAg0062241 or mRNA:PAV06_REGINAg0296881 or mRNA:PAV06_REGINAg0296981 or mRNA:PAV06_REGINAg0297111 or mRNA:PAV06_REGINAg0296881 or mRNA:PAV06_REGINAg0296981 or mRNA:PAV01_REGINAg0062111 or mRNA:PAV01_REGINAg0062261 or mRNA:PAV06_REGINAg0297111 or mRNA:PAV01_REGINAg0061951 or mRNA:PAV06_REGINAg0296881 or mRNA:PAV06_REGINAg0296981 or mRNA:PAV01_REGINAg0062261 or mRNA:PAV06_REGINAg0297111 or mRNA:PAV01_REGINAg0061951 or mRNA:PAV01_REGINAg0062081 or mRNA:PAV06_REGINAg0296881 or mRNA:PAV06_REGINAg0296981 or mRNA:PAV06_REGINAg0297111 or mRNA:PAV06_REGINAg0296881 or mRNA:PAV06_REGINAg0296981 or mRNA:PAV06_REGINAg0297111 or mRNA:PAV06_REGINAg0296981 or mRNA:PAV06_REGINAg0296881 or mRNA:PAV06_REGINAg0297111 or mRNA:PAV06_REGINAg0296981 or mRNA:PAV06_REGINAg0296881 or mRNA:PAV06_REGINAg0297111 or mRNA:PAV07_REGINAg0344951 or mRNA:PAV08_REGINAg0375741 or mRNA:000235F_QUIVER_SUBSEQ_1-227049_OBJg0429501 or mRNA:000235F_QUIVER_SUBSEQ_1-227049_OBJg0429501 or mRNA:PAV02_REGINAg0127621 or mRNA:PAV08_REGINAg0367661 or mRNA:PAV05_REGINAg0257401 or mRNA:PAV05_REGINAg0247601 or mRNA:PAV01_REGINAg0051551 or mRNA:PAV01_REGINAg0038001 or mRNA:PAV01_REGINAg0038211 or mRNA:PAV01_REGINAg0038121 or mRNA:PAV06_REGINAg0296931 or mRNA:PAV01_REGINAg0062081 or mRNA:PAV06_REGINAg0297111 or mRNA:PAV03_REGINAg0175151 or mRNA:PAV07_REGINAg0350551 or mRNA:PAV06_REGINAg0296981 or mRNA:PAV06_REGINAg0296881 or mRNA:PAV06_REGINAg0297111 or mRNA:PAV01_REGINAg0038121 or mRNA:PAV01_REGINAg0038061 or mRNA:PAV06_REGINAg0270191 or mRNA:PAV05_REGINAg0243711 or mRNA:PAV02_REGINAg0116641

5. glycosyl hydrolase family 35 protein, EC 3.2.1.23
   beta-D-Galactosyl-1,4-beta-D-glucosylceramide + H2O_c => Glucosylceramide + beta-D-Galactose  (cytosol)
   Genes: mRNA:PAV07_REGINAg0351041 or mRNA:PAV03_REGINAg0145751 or mRNA:PAV07_REGINAg0344771 or mRNA:PAV01_REGINAg0055091 or mRNA:PAV08_REGINAg0376411 or mRNA:PAV04_REGINAg0227211 or mRNA:PAV01_REGINAg0022541 or mRNA:PAV06_REGINAg0276381 or mRNA:PAV02_REGINAg0089881

6. alpha-galactosidase, putative / melibiase, putative / alpha-D-galactoside galactohydrolase, putative, EC 3.2.1.22
   Digalactosylceramide + H2O_c => Galactosylceramide + Galactose  (cytosol)
   Genes: mRNA:PAV04_REGINAg0189611 or mRNA:PAV01_REGINAg0052081

Genes: mRNA:PAV03_REGINAg0183411, mRNA:PAV05_REGINAg0249221, mRNA:PAV01_REGINAg0035241, mRNA:PAV07_REGINAg0351041, mRNA:PAV03_REGINAg0145751, mRNA:PAV07_REGINAg0344771, mRNA:PAV01_REGINAg0055091, mRNA:PAV08_REGINAg0376411, mRNA:PAV04_REGINAg0227211, mRNA:PAV01_REGINAg0022541, mRNA:PAV06_REGINAg0276381, mRNA:PAV02_REGINAg0089881, mRNA:PAV04_REGINAg0189611, mRNA:PAV01_REGINAg0052081, mRNA:PAV02_REGINAg0119561, mRNA:PAV05_REGINAg0247601, mRNA:PAV05_REGINAg0247591, mRNA:PAV05_REGINAg0257401, mRNA:PAV05_REGINAg0243711, mRNA:PAV02_REGINAg0116641, mRNA:PAV06_REGINAg0270191, mRNA:PAV07_REGINAg0352281, mRNA:PAV02_REGINAg0100681, mRNA:000147F_QUIVER_SUBSEQ_1-121747_OBJg0422061, mRNA:PAV01_REGINAg0044371, mRNA:PAV01_REGINAg0035701, mRNA:PAV08_REGINAg0367661, mRNA:SCA_240g0408871, mRNA:PAV03_REGINAg0145811, mRNA:PAV07_REGINAg0344751, mRNA:PAV01_REGINAg0038121, mRNA:PAV01_REGINAg0038061, mRNA:PAV03_REGINAg0175151, mRNA:PAV05_REGINAg0251741, mRNA:PAV07_REGINAg0338941, mRNA:PAV05_REGINAg0258891, mRNA:PAV05_REGINAg0258681, mRNA:PAV05_REGINAg0258881, mRNA:PAV01_REGINAg0056951, mRNA:PAV01_REGINAg0056931, mRNA:PAV01_REGINAg0056881, mRNA:PAV01_REGINAg0056941, mRNA:PAV01_REGINAg0056801, mRNA:PAV07_REGINAg0344951, mRNA:PAV08_REGINAg0375741, mRNA:PAV06_REGINAg0296981, mRNA:PAV06_REGINAg0297111, mRNA:PAV06_REGINAg0296881, mRNA:PAV01_REGINAg0062261, mRNA:PAV01_REGINAg0062241, mRNA:PAV01_REGINAg0062111, mRNA:PAV01_REGINAg0061951, mRNA:PAV01_REGINAg0062081, mRNA:000235F_QUIVER_SUBSEQ_1-227049_OBJg0429501, mRNA:PAV02_REGINAg0127621, mRNA:PAV01_REGINAg0051551, mRNA:PAV01_REGINAg0038001, mRNA:PAV01_REGINAg0038211, mRNA:PAV06_REGINAg0296931, mRNA:PAV07_REGINAg0350551

Subsystem: Sphingolipid metabolism